One subsystem of AGORA2 Klebsiella pneumoniae KP 11, a genome-scale metabolic model of Klebsiella pneumoniae KP 11, version 2.01: 15 reactions and 26 genes.
Reactions are grouped by the subsystem they have in other AGORA2 strains.

- Acetoacetyl-CoA + Acetate <=> Acetoacetate + Acetyl-CoA in the cytoplasm. Acetyl-CoA:acetoacetyl-CoA transferase, reversible (EC 2.8.3.8), encoded by HK52_RS03845 and HK52_RS03845.
- (R)-3-hydroxybutyrate + NAD+ <=> Acetoacetate + H+ + NADH in the cytoplasm. (R)-3-Hydroxybutanoate:NAD+ oxidoreductase (EC 1.1.1.30), encoded by HK52_RS14515 or HK52_RS03605 or WP_004189574.1.
- (R)-Acetoin + CoA + NAD+ <=> Acetaldehyde + Acetyl-CoA + H+ + NADH in the cytoplasm. acetoin dehydrogenase complex (EC 2.3.1.190), encoded by HK52_RS11160 and unknown gene and HK52_RS11155 and HK52_RS11150.
- Acetate + Butanoyl-CoA <=> Acetyl-CoA + Butyrate in the cytoplasm. Acetyl-CoA:butyrate-CoA transferase, reversible (EC 2.8.3.8), encoded by HK52_RS03845 and HK52_RS03845.
- (S)-2-Acetolactate + H+ => (R)-Acetoin + CO2 in the cytoplasm. acetolactate decarboxylase (EC 4.1.1.5), encoded by HK52_RS14525 or WP_002908205.1.
- R R 2 3 Butanediol + NAD+ <=> (R)-Acetoin + H+ + NADH in the cytoplasm. R R butanediol dehydrogenase (EC 1.1.1.4), encoded by HK52_RS14535.
- Glutaconoyl-CoA <=> crotonoyl-CoA(4-) + CO2 in the cytoplasm. Glutaconyl-1-CoA carboxy-lyase, encoded by WP_004174935.1.
- crotonoyl-CoA(4-) + H+ + NADH <=> Butanoyl-CoA + NAD+ in the cytoplasm. acyl-CoA dehydrogenase (butanoyl-CoA) (EC 1.3.8.1), encoded by HK52_RS07610 or HK52_RS25385.
- Butanoyl-CoA + FAD => crotonoyl-CoA(4-) + FADH2 in the cytoplasm. acyl-CoA dehydrogenase (butanoyl-CoA), encoded by WP_004178342.1 or HK52_RS07055 or WP_004223003.1 or HK52_RS07045.
- FAD + glutaryl-CoA(5-) + H+ => crotonoyl-CoA(4-) + CO2 + FADH2 in the cytoplasm. glutaryl-CoA dehydrogenase (EC 1.3.8.6), no gene assigned.
- D-Malate + NAD+ => CO2 + NADH + Pyruvate in the cytoplasm. malate decarboxylating oxidoreductase (decarboxylating) (EC 1.1.1.83), encoded by HK52_RS09655 and HK52_RS09655.
- Acetoacetyl-CoA + H+ + NADPH => (S)-3-hydroxybutanoyl-CoA(4-) + NADP+ in the cytoplasm. acetoacetyl-CoA reductase reversible, encoded by WP_020804268.1 or HK52_RS14505 or HK52_RS14505 or WP_020804268.1.
- (S)-3-hydroxybutanoyl-CoA(4-) <=> (R)-3-hydroxybutanoyl-CoA(4-) in the cytoplasm. (S)-3-Hydroxybutanoyl-coa[c] 3-epimerase (EC 5.1.2.3), encoded by HK52_RS07825 or HK52_RS17870 or HK52_RS17870 or HK52_RS07825.
- H2O + NAD+ + Succinic semialdehyde <=> 2 H+ + NADH + Succinate in the cytoplasm. succinate-semialdehyde dehydrogenase (NAD), reversible (EC 1.2.1.16, 1.2.1.24), encoded by HK52_RS00215 or HK52_RS03415 or WP_004146794.1.
- H2O + NADP+ + Succinic semialdehyde <=> 2 H+ + NADPH + Succinate in the cytoplasm. succinate-semialdehyde dehydrogenase (NADP), reversible (EC 1.2.1.16), encoded by HK52_RS11230.

Subsystem: Butanoate metabolism